AGORA2 Yersinia enterocolitica subsp palearctica 105 5Rr: Benzoate degradation
Organism: Yersinia enterocolitica subsp palearctica 105 5Rr
3 reactions and 3 genes.

1. 4-oxalocrotonate tautomerase (2HMCOXT), EC 5.3.2.6
   2-Hydroxymuconate <=> 4-Oxalocrotonate  (cytosol)
   Genes: YE105_RS19765

2. Benzoyl-CoA:taxan-2alpha-ol O-benzoyltransferase (BZCOABT)
   10-Deacetyl-2-debenzoylbaccatin III + Benzoyl-CoA <=> 10-Deacetylbaccatin III + CoA  (cytosol)
   Genes: YE105_RS02720

3. 4-Carboxy-2-hydroxymuconate semialdehyde Hydrolase (CHMSAH)
   4-Carboxy-2-hydroxymuconate semialdehyde + H2O <=> 4-Carboxy-2-oxo-4-pentenoate + Formate + H+  (cytosol)
   Genes: YE105_RS08240